Drug metabolism - cytochrome P450 in Macaca mulatta
Subsystem of Path2Models BMID000000140466, a genome-scale metabolic model of Macaca mulatta. It holds 48 reactions and 66 genes.
The model assigns no subsystems; reactions are grouped by the KEGG pathway of their KEGG reaction, so a group may be only a fragment of its pathway. Arrows are two-way because the pipeline did not curate directions.

1. R08269 (MNXR45988_i), EC 1.14.14.1
   Hydroxytamoxifen ⇌ Endoxifen  (intracellular)
   Genes: CYP3A7 or CYP3A4 or CYP3A5 or CYP3A43

2. R08270 (MNXR60723_i), EC 1.14.14.1
   H2O + NADP(+) + Endoxifen ⇌ H(+) + dioxygen + NADPH + N-Desmethyltamoxifen  (intracellular)
   Genes: LOC678691

3. R08274 (MNXR60726_i), EC 1.14.14.1
   H2O + NADP(+) + alpha-Hydroxy-N-desmethyltamoxifen ⇌ H(+) + dioxygen + NADPH + N-Desmethyltamoxifen  (intracellular)
   Genes: CYP3A7 or CYP3A4 or CYP3A5 or CYP3A43

4. R08268 (MNXR60722_i), EC 1.14.14.1
   tamoxifen ⇌ N-Desmethyltamoxifen  (intracellular)
   Genes: CYP3A7 or CYP3A4 or CYP3A5 or CYP3A43

5. R08272 (MNXR45991_i), EC 1.14.14.1
   N-Desmethyltamoxifen ⇌ N,N-Didesmethyltamoxifen  (intracellular)
   Genes: CYP3A7 or CYP3A4 or CYP3A5 or CYP3A43

6. tamoxifen,NADPH:oxygen oxidoreductase (N-oxide-forming) (MNXR58600_i), EC 1.14.13.8
   H(+) + H2O + tamoxifen N-oxide + NADP(+) ⇌ H(+) + tamoxifen + dioxygen + NADPH  (intracellular)
   Genes: FMO3 or FMO2 or FMO1 or FMO4 or LOC706438 or FMO5

7. R08271 (MNXR60724_i), EC 1.14.14.1
   H2O + NADP(+) + alpha-Hydroxytamoxifen ⇌ H(+) + tamoxifen + dioxygen + NADPH  (intracellular)
   Genes: CYP3A7 or CYP3A4 or CYP3A5 or CYP3A43

8. R08267 (MNXR60721_i), EC 1.14.14.1
   H2O + NADP(+) + Hydroxytamoxifen ⇌ H(+) + tamoxifen + dioxygen + NADPH  (intracellular)
   Genes: LOC678691

9. R08294 (MNXR60729_i), EC 1.14.14.1
   H2O + NADP(+) + 3-Hydroxylidocaine ⇌ H(+) + dioxygen + NADPH + Lidocaine  (intracellular)
   Genes: CYP3A7 or CYP3A4 or CYP3A5 or CYP3A43

10. R08293 (MNXR46003_i), EC 1.14.14.1
   Lidocaine ⇌ Monoethylglycinexylidide  (intracellular)
   Genes: CYP3A7 or CYP3A4 or CYP3A5 or CYP3A43

11. R08285 (MNXR17978_i), EC 1.14.14.1
   H2O + NADP(+) + 4-Hydroxyifosfamide ⇌ H(+) + dioxygen + ifosfamide + NADPH  (intracellular)
   Genes: CYP3A7 or CYP3A4 or CYP3A5 or CYP3A43 or CYP2B6 or CYP2C76 or CYP2C8 or CYP2C18 or LOC701855

12. R08286 (MNXR17979_i), EC 1.14.14.1
   chloroacetaldehyde + Dechloroethylcyclophosphamide ⇌ ifosfamide  (intracellular)
   Genes: CYP3A7 or CYP3A4 or CYP3A5 or CYP3A43 or CYP2B6

13. R08287 (MNXR17980_i), EC 1.14.14.1
   chloroacetaldehyde + 2-Dechloroethylifosfamide ⇌ ifosfamide  (intracellular)
   Genes: CYP3A7 or CYP3A4 or CYP3A5 or CYP3A43 or CYP2B6

14. R08275 (MNXR17968_i), EC 1.14.14.1
   H2O + 4-hydroxycyclophosphamide + NADP(+) ⇌ H(+) + cyclophosphamide + dioxygen + NADPH  (intracellular)
   Genes: CYP3A7 or CYP3A4 or CYP3A5 or CYP3A43 or CYP2B6 or CYP2C76 or CYP2C8 or CYP2C18 or LOC701855

15. R08276 (MNXR17969_i), EC 1.14.14.1
   chloroacetaldehyde + Dechloroethylcyclophosphamide ⇌ cyclophosphamide  (intracellular)
   Genes: CYP3A7 or CYP3A4 or CYP3A5 or CYP3A43

16. R03697 (MNXR59517_i), EC 1.14.14.1
   codeine(1+) + a reduced flavoprotein + dioxygen ⇌ morphine(1+) + H2O + an oxidized flavoprotein + formaldehyde  (intracellular)
   Genes: LOC678691

17. R08262 (MNXR58377_i), EC 2.4.1.17
   H(+) + UDP + Morphine-3-glucuronide ⇌ morphine(1+) + UDP-alpha-D-glucuronate(3-)  (intracellular)
   Genes: UGT2B33 or UGT2B33 or UGT1A1 or UGT2B9*2 or UGT2B4 or LOC709234 or UGT2A3 or LOC710412

18. R08263 (MNXR58779_i), EC 2.4.1.17
   H(+) + UDP + Morphine-6-glucuronide ⇌ morphine(1+) + UDP-alpha-D-glucuronate(3-)  (intracellular)
   Genes: UGT2B33 or UGT2B33 or UGT1A1 or UGT2B9*2 or UGT2B4 or LOC709234 or UGT2A3 or LOC710412

19. R08261 (MNXR60718_i), EC 2.4.1.17
   H(+) + Codeine-6-glucuronide + UDP ⇌ codeine(1+) + UDP-alpha-D-glucuronate(3-)  (intracellular)
   Genes: UGT2B33 or UGT2B33 or UGT1A1 or UGT2B9*2 or UGT2B4 or LOC709234 or UGT2A3 or LOC710412

20. R08264 (MNXR60719_i), EC 1.14.14.1
   H2O + an oxidized flavoprotein + formaldehyde + Norcodeine ⇌ codeine(1+) + a reduced flavoprotein + dioxygen  (intracellular)
   Genes: CYP3A7 or CYP3A4 or CYP3A5 or CYP3A43

21. R08325 (MNXR60735_i), EC 1.14.14.1
   H2O + NADP(+) + 4-OH-VPA ⇌ H(+) + valproate + dioxygen + NADPH  (intracellular)
   Genes: CYP2B6 or CYP2C76 or CYP2C8 or CYP2C18 or LOC701855 or CYP2A24 or CYP2A23 or CYP2A28P

22. R08324 (MNXR60734_i), EC 1.14.14.1
   valproate ⇌ 4-Ene-VPA  (intracellular)
   Genes: CYP2B6 or CYP2C76 or CYP2C8 or CYP2C18 or LOC701855 or CYP2A24 or CYP2A23 or CYP2A28P

23. R08326 (MNXR60736_i), EC 1.14.14.1
   H2O + NADP(+) + 5-OH-VPA ⇌ H(+) + valproate + dioxygen + NADPH  (intracellular)
   Genes: CYP2B6 or CYP2C76 or CYP2C8 or CYP2C18 or LOC701855 or CYP2A24 or CYP2A23 or CYP2A28P

24. R08327 (MNXR60737_i), EC 1.14.14.1
   H2O + NADP(+) + 3-OH-VPA ⇌ H(+) + valproate + dioxygen + NADPH  (intracellular)
   Genes: CYP2A24 or CYP2A23 or CYP2A28P

25. R08312 (MNXR18005_i), EC 1.14.14.1
   H2O + NADP(+) + Carbamazepine-10,11-epoxide ⇌ H(+) + dioxygen + carbamazepine + NADPH  (intracellular)
   Genes: CYP3A7 or CYP3A4 or CYP3A5 or CYP3A43 or CYP2C76 or CYP2C8 or CYP2C18 or LOC701855

26. R08313 (MNXR18006_i), EC 1.14.14.1
   H2O + NADP(+) + 3-Hydroxycarbamazepine ⇌ H(+) + dioxygen + carbamazepine + NADPH  (intracellular)
   Genes: CYP3A7 or CYP3A4 or CYP3A5 or CYP3A43 or CYP2B6

27. Citalopram:oxygen oxidoreductase(deaminating)(flavin-containing) (MNXR46131_i), EC 1.4.3.4
   H2O + dioxygen + Citalopram ⇌ hydrogen peroxide + Citalopram aldehyde + dimethylaminium  (intracellular)
   Genes: MAOA or MAOB or MAOA

28. Demethylcitalopram:oxygen oxidoreductase(deaminating)(flavin-containing) (MNXR46132_i), EC 1.4.3.4
   H2O + dioxygen + Demethylcitalopram ⇌ hydrogen peroxide + methylammonium + Citalopram aldehyde  (intracellular)
   Genes: MAOA or MAOB or MAOA

29. didemethylcitalopram:oxygen oxidoreductase(deaminating)(flavin-containing) (MNXR60745_i), EC 1.4.3.4
   H2O + dioxygen + Didemethylcitalopram ⇌ NH4(+) + hydrogen peroxide + Citalopram aldehyde  (intracellular)
   Genes: MAOA or MAOB or MAOA

30. citalopram aldehyde:oxygen oxidoreductase (MNXR46039_i), EC 1.2.3.1
   H2O + Citalopram aldehyde + dioxygen ⇌ H(+) + hydrogen peroxide + Citalopram propionic acid  (intracellular)
   Genes: AOX1 or AOX4 or AOX2

31. R08303 (MNXR17996_i), EC 1.14.14.1
   H(+) + dioxygen + felbamate + NADPH ⇌ p-Hydroxyfelbamate + H2O + NADP(+)  (intracellular)
   Genes: CYP3A7 or CYP3A4 or CYP3A5 or CYP3A43 or LOC678688

32. carboxyphosphamide:NADP+ oxidoreductase (MNXR60728_i), EC 1.2.1.5
   H2O + Aldophosphamide + NADP(+) ⇌ H(+) + H(+) + NADPH + Carboxyphosphamide  (intracellular)
   Genes: ALDH1A3 or ALDH3A1 or ALDH3B1 or ALDH3B2

33. carboxyphosphamide:NAD+ oxidoreductase (MNXR60727_i), EC 1.2.1.5
   H2O + Aldophosphamide + NAD(+) ⇌ H(+) + H(+) + NADH(2-) + Carboxyphosphamide  (intracellular)
   Genes: ALDH1A3 or ALDH3A1 or ALDH3B1 or ALDH3B2

34. alcophosphamide:NAD+ oxidoreductase (MNXR17974_i), EC 1.1.1.1
   H(+) + NADH(2-) + Aldophosphamide ⇌ Alcophosphamide + NAD(+)  (intracellular)
   Genes: LOC697703 or ADH5 or ADH4 or ADH6 or ADH1A2 or ADH1B or ADH7 or ADH1C

35. 2-phenyl-1,3-propanediol monocarbamate:NAD+ oxidoreductase (MNXR17999_i), EC 1.1.1.1
   H(+) + NADH(2-) + 3-Carbamoyl-2-phenylpropionaldehyde ⇌ 2-Phenyl-1,3-propanediol monocarbamate + NAD(+)  (intracellular)
   Genes: LOC697703 or ADH5 or ADH4 or ADH6 or ADH1A2 or ADH1B or ADH7 or ADH1C

36. 4-hydroxy-5-phenyltetrahydro-1,3-oxazin-2-one:NAD+ oxidoreductase (MNXR18003_i), EC 1.1.1.1
   H(+) + NADH(2-) + 5-Phenyl-1,3-oxazinane-2,4-dione ⇌ 4-Hydroxy-5-phenyltetrahydro-1,3-oxazin-2-one + NAD(+)  (intracellular)
   Genes: LOC697703 or ADH5 or ADH4 or ADH6 or ADH1A2 or ADH1B or ADH7 or ADH1C

37. 3-carbamoyl-2-phenylpropionaldehyde:NAD+ oxidoreductase (MNXR60730_i), EC 1.2.1.5
   H2O + 3-Carbamoyl-2-phenylpropionaldehyde + NAD(+) ⇌ H(+) + H(+) + NADH(2-) + 3-Carbamoyl-2-phenylpropionic acid  (intracellular)
   Genes: ALDH1A3 or ALDH3A1 or ALDH3B1 or ALDH3B2

38. R08304 (MNXR17997_i), EC 1.14.14.1
   H2O + NADP(+) + 2-Hydroxyfelbamate ⇌ H(+) + dioxygen + felbamate + NADPH  (intracellular)
   Genes: CYP3A7 or CYP3A4 or CYP3A5 or CYP3A43 or LOC678688

39. R08277 (MNXR17970_i), EC 1.14.14.1
   4-hydroxycyclophosphamide ⇌ 4-Ketocyclophosphamide  (intracellular)
   Genes: CYP3A7 or CYP3A4 or CYP3A5 or CYP3A43

40. 4-glutathionyl cyclophosphamide hydrolase (MNXR45996_i), EC 2.5.1.18
   H2O + 4-Glutathionyl cyclophosphamide ⇌ Aldophosphamide + glutathione  (intracellular)
   Genes: GSTM5 or MGST3 or MGST2 or LOC699679 or GSTM4 or GSTM2 or GSTM1 or GSTT2B or GSTM3 or GSTT1 or MGST1 or GSTK1 or LOC706634 or GSTA2 or GSTA1 or LOC709417 or GSTA3 or GSTA4 or LOC711229 or GSTO2 or GSTO1 or GSTP1

41. R08339 (MNXR60743_i), EC 1.14.14.1
   2-Ethylidene-1,5-dimethyl-3,3-diphenylpyrrolidine ⇌ Methadone  (intracellular)
   Genes: CYP3A7 or CYP3A4 or CYP3A5 or CYP3A43

42. R08341 (MNXR46031_i), EC 1.14.14.1
   LAAM ⇌ nor-LAAM  (intracellular)
   Genes: CYP3A7 or CYP3A4 or CYP3A5 or CYP3A43

43. R08342 (MNXR60744_i), EC 1.14.14.1
   nor-LAAM ⇌ dinor-LAAM  (intracellular)
   Genes: CYP3A7 or CYP3A4 or CYP3A5 or CYP3A43

44. R08318 (MNXR60732_i), EC 1.14.14.1
   2-Hydroxycarbamazepine ⇌ 2-Hydroxyiminostilbene  (intracellular)
   Genes: CYP3A7 or CYP3A4 or CYP3A5 or CYP3A43

45. R08340 (MNXR18030_i), EC 1.14.14.1
   2-Ethylidene-1,5-dimethyl-3,3-diphenylpyrrolidine ⇌ 2-Ethyl-5-methyl-3,3-diphenyl-1-pyrroline  (intracellular)
   Genes: CYP3A7 or CYP3A4 or CYP3A5 or CYP3A43

46. R08344 (MNXR46034_i), EC 1.14.14.1
   Citalopram N-oxide ⇌ Citalopram  (intracellular)
   Genes: LOC678691

47. R08343 (MNXR46033_i), EC 1.14.14.1
   Citalopram ⇌ Demethylcitalopram  (intracellular)
   Genes: CYP3A7 or CYP3A4 or CYP3A5 or CYP3A43 or CYP2C76 or CYP2C8 or CYP2C18 or LOC701855 or LOC678691

48. R08345 (MNXR46035_i), EC 1.14.14.1
   Demethylcitalopram ⇌ Didemethylcitalopram  (intracellular)
   Genes: LOC678691